SRR22360819_bin.20 (ParkinsonLab/Chicken_microbiome): L-lysine degradation X
Organism: an organism or community that the file does not name
3 reactions and 2 genes.

- 2-Oxoglutarate + Putrescine → L-Glutamate + 4-Aminobutanal in the cytosol. putrescine:2-oxoglutarate aminotransferase (EC 2.6.1.82), encoded by k141_113531_2576_1434 or k141_164754_3177_1999.
- 2-Oxoglutarate + 5-Aminopentanoate ⇌ L-Glutamate + 5-Oxopentanoate in the cytosol. 5-Aminopentanoate:2-oxoglutarate aminotransferase (EC 2.6.1.48), encoded by k141_113531_2576_1434 or k141_164754_3177_1999.
- 4-Aminobutanal ⇌ H2O + 1-Pyrroline in the cytosol. rxn05118 (EC 2.6.1.82), encoded by k141_113531_2576_1434 or k141_164754_3177_1999.